Riboflavin metabolism in Homo sapiens
Subsystem of ecModel_batch (SysBioChalmers/EnzymeConstrained_humanModels), a genome-scale metabolic model of Homo sapiens. It holds 10 reactions and 9 genes.

- FAD [cytosol] + H2O [cytosol] + 4.2735e-07 prot_P22413 [extracellular] -> AMP [cytosol] + FMN [cytosol] + 2 H+ [cytosol]. (No1), encoded by ENPP1.
- FMN + H2O -> pmet_HMR_6507 in the cytosol. (arm), encoded by ACP5 or ACP1 or PXYLP1 or ACP6 or ACP7.
- 1.1574e-06 prot_P13686 [extracellular] + pmet_HMR_6507 [cytosol] -> Pi [cytosol] + riboflavin [cytosol]. (No1), encoded by ACP5.
- ATP [cytosol] + riboflavin [cytosol] + 0.0027778 prot_Q969G6 [extracellular] -> ADP [cytosol] + FMN [cytosol] + H+ [cytosol]. (No1), encoded by RFK.
- ATP [cytosol] + FMN [cytosol] + H+ [cytosol] + 3.7534e-05 prot_Q8NFF5 [extracellular] -> FAD [cytosol] + PPi [cytosol]. (No1), encoded by FLAD1.
- 1.0767e-06 prot_P24666 [extracellular] + pmet_HMR_6507 [cytosol] -> Pi [cytosol] + riboflavin [cytosol]. (No2), encoded by ACP1.
- 0.00033793 prot_Q8TE99 [extracellular] + pmet_HMR_6507 [cytosol] -> Pi [cytosol] + riboflavin [cytosol]. (No3), encoded by PXYLP1.
- 1.1574e-06 prot_Q9NPH0 [extracellular] + pmet_HMR_6507 [cytosol] -> Pi [cytosol] + riboflavin [cytosol]. (No4), encoded by ACP6.
- 1.1574e-06 prot_Q6ZNF0 [extracellular] + pmet_HMR_6507 [cytosol] -> Pi [cytosol] + riboflavin [cytosol]. (No5), encoded by ACP7.
- FAD [cytosol] + H+ [cytosol] + NADPH [cytosol] + 0.00092593 prot_P30043 [extracellular] -> FADH2 [cytosol] + NADP+ [cytosol]. (No1), encoded by BLVRB.

Genes: RFK, ACP5, ACP1, PXYLP1, ACP6, ACP7, FLAD1, ENPP1, BLVRB